One subsystem of ecModel (SysBioChalmers/EnzymeConstrained_humanModels), a genome-scale metabolic model of Homo sapiens: 12 reactions and 8 genes.

- LacCer pool [Golgi apparatus] + UDP-N-acetylglucosamine [Golgi apparatus] + 0.00029869 prot_Q9BYG0 [extracellular] -> H+ [Golgi apparatus] + lc3Cer [Golgi apparatus] + UDP [Golgi apparatus]. (No1), encoded by B3GNT5.
- lc3Cer [Golgi apparatus] + UDP-galactose [Golgi apparatus] + 5.4616e-08 prot_Q9Y2C3 [extracellular] -> H+ [Golgi apparatus] + lc4Cer [Golgi apparatus] + UDP [Golgi apparatus]. (No1), encoded by B3GALT5.
- CMP-N-acetylneuraminate + lc4Cer -> pmet_HMR_8318 in the Golgi apparatus. (arm), encoded by ST3GAL4 or ST3GAL3.
- 0.00047081 prot_Q11206 [extracellular] + pmet_HMR_8318 [Golgi apparatus] -> acngalacglcgalgluside heparan sulfate [Golgi apparatus] + CMP [Golgi apparatus]. (No1), encoded by ST3GAL4.
- 8.6806e-06 prot_Q11203 [extracellular] + pmet_HMR_8318 [Golgi apparatus] -> acngalacglcgalgluside heparan sulfate [Golgi apparatus] + CMP [Golgi apparatus]. (No2), encoded by ST3GAL3.
- lc3Cer [Golgi apparatus] + UDP-galactose [Golgi apparatus] + 0.0015694 prot_Q9Y2A9 [extracellular] -> H+ [Golgi apparatus] + lactoneotetraosylceramide [Golgi apparatus] + UDP [Golgi apparatus]. (No1), encoded by B3GNT3.
- lactoneotetraosylceramide [Golgi apparatus] + UDP-N-acetylglucosamine [Golgi apparatus] + 0.0015694 prot_Q9NY97 [extracellular] -> H+ [Golgi apparatus] + nLc5Cer [Golgi apparatus] + UDP [Golgi apparatus]. (No1), encoded by B3GNT2.
- nLc5Cer [Golgi apparatus] + UDP-galactose [Golgi apparatus] + 0.0015694 prot_Q9Y2A9 [extracellular] -> H+ [Golgi apparatus] + nLc6Cer [Golgi apparatus] + UDP [Golgi apparatus]. UDP-GlcNac:Betagal Beta-1, 3-N-Acetylglucosaminyltransferase 3, Golgi Apparatus (No1), encoded by B3GNT3.
- nLc6Cer [Golgi apparatus] + UDP-N-acetylglucosamine [Golgi apparatus] + 0.0015694 prot_Q9NY97 [extracellular] -> H+ [Golgi apparatus] + nLc7Cer [Golgi apparatus] + UDP [Golgi apparatus]. (No1), encoded by B3GNT2.
- nLc6Cer [Golgi apparatus] + UDP-N-acetylglucosamine [Golgi apparatus] + 0.003781 prot_Q8N0V5 [extracellular] -> G00077 [Golgi apparatus] + H+ [Golgi apparatus] + UDP [Golgi apparatus]. (No1), encoded by GCNT2.
- CMP-N-acetylneuraminate [Golgi apparatus] + nLc6Cer [Golgi apparatus] + 0.00047081 prot_Q9Y274 [extracellular] -> CMP [Golgi apparatus] + H+ [Golgi apparatus] + VI3NeuAc-nLc6Cer [Golgi apparatus]. (No1), encoded by ST3GAL6.
- CMP-N-acetylneuraminate [Golgi apparatus] + lactoneotetraosylceramide [Golgi apparatus] + 0.00047081 prot_Q9Y274 [extracellular] -> CMP [Golgi apparatus] + H+ [Golgi apparatus] + sialyl-3-paragloboside [Golgi apparatus]. (No1), encoded by ST3GAL6.

Genes: B3GNT5, B3GALT5, B3GNT3, B3GNT2, GCNT2, ST3GAL4, ST3GAL3, ST3GAL6

Subsystem: Blood group biosynthesis